AGORA2 Streptococcus pneumoniae GA52612: Tryptophan metabolism
Organism: Streptococcus pneumoniae GA52612
8 reactions and 11 genes.

reaction | equation | compartment | EC | gene rule | PMID
ANS: anthranilate synthase | chorismate + L-glutamine => anthranilate + L-glutamate + H+ + Pyruvate | cytosol | 4.1.3.27 | 760858.3.1542_2.peg or 760858.3.1543_1.peg | -
ANPRT: anthranilate phosphoribosyltransferase | anthranilate + 5-Phospho-alpha-D-ribose 1-diphosphate => Diphosphate + N-(5-Phospho-D-ribosyl)anthranilate | cytosol | 2.4.2.18 | 760858.3.1541_5.peg | -
PRAI: phosphoribosylanthranilate isomerase | N-(5-Phospho-D-ribosyl)anthranilate <=> 1-(2-Carboxyphenylamino)-1-deoxy-D-ribulose 5-phosphate | cytosol | 5.3.1.24 | 760858.3.1539_6.peg | -
IGPS: indole-3-glycerol-phosphate synthase | 1-(2-Carboxyphenylamino)-1-deoxy-D-ribulose 5-phosphate + H+ => C-(3-Indolyl)-glycerol 3-phosphate + CO2 + H2O | cytosol | 4.1.1.48 | 760858.3.1540_9.peg | -
TRPS1: tryptophan synthase (indoleglycerol phosphate) | C-(3-Indolyl)-glycerol 3-phosphate + L-serine => Glyceraldehyde 3-phosphate + H2O + L-tryptophan | cytosol | 4.2.1.20 | 760858.3.1537_10.peg or 760858.3.1538_11.peg | -
TRPS3r: (1S,2R)-1-C-(indol-3-yl)glycerol 3-phosphate | C-(3-Indolyl)-glycerol 3-phosphate <=> Glyceraldehyde 3-phosphate + Indole | cytosol | 4.2.1.20 | CN19_RS10480 and CN19_RS10485 | -
TRPS2: tryptophan synthase (indole) | Indole + L-serine => H2O + L-tryptophan | cytosol | 4.2.1.122, 4.2.1.20 | CN19_RS10485 and CN19_RS10480 | -
ANS2: anthranilate synthase 2 | chorismate + Ammonium => anthranilate + H2O + H+ + Pyruvate | cytosol | 4.1.3.27 | CN19_RS10510 and CN19_RS10505 | -